# Cardiolipin Biosynthesis CL(i-12:0/a-15:0/i-17:0/a-15:0) (SMP0049967, PW050875)

Organism: Homo sapiens
Category: Disease

## Description
Cardiolipin (CL) is an important component of the inner mitochondrial membrane where it constitutes about 20% of the total lipid composition. It is essential for the optimal function of numerous enzymes that are involved in mitochondrial energy metabolism. (Wikipedia) Cardiolipin biosynthesis occurs mainly in the mitochondria, but there also exists an alternative synthesis route for CDP-diacylglycerol that takes place in the endoplasmic reticulum. This second route may supplement this pathway. All membrane-localized enzymes are coloured dark green in the image. First, dihydroxyacetone phosphate (or glycerone phosphate) from glycolysis is used by the cytosolic enzyme glycerol-3-phosphate dehydrogenase [NAD(+)] to synthesize sn-glycerol 3-phosphate. Second, the mitochondrial outer membrane enzyme glycerol-3-phosphate acyltransferase esterifies an acyl-group to the sn-1 position of sn-glycerol 3-phosphate to form 1-acyl-sn-glycerol 3-phosphate (lysophosphatidic acid or LPA). Third, the enzyme 1-acyl-sn-glycerol-3-phosphate acyltransferase converts LPA into phosphatidic acid (PA or 1,2-diacyl-sn-glycerol 3-phosphate) by esterifying an acyl-group to the sn-2 position of the glycerol backbone. PA is then transferred to the inner mitochondrial membrane to continue cardiolipin synthesis. Fourth, magnesium-dependent phosphatidate cytidylyltransferase catalyzes the conversion of PA into CDP-diacylglycerol. Fifth, CDP-diacylglycerol--glycerol-3-phosphate 3-phosphatidyltransferase synthesizes phosphatidylglycerophosphate (PGP). Sixth, phosphatidylglycerophosphatase and protein-tyrosine phosphatase dephosphorylates PGP to form phosphatidylglycerol (PG). Last, cardiolipin synthase catalyzes the synthesis of cardiolipin by transferring a phosphatidyl group from a second CDP-diacylglycerol to PG. It requires a divalent metal cation cofactor. Newly synthesized cardiolipins undergo remodeling, a process carried out by the enzyme tafazzin. A mutated tafazzin gene disrupts this post-synthetic remodeling and causes Barth syndrome (BTHS), an X-linked human disease (PMID: 16973164). BTHS patients seem to lack acyl specificity and consequently, many potential cardiolipin species can exist (PMID: 16226238).

## Reactions and transport
1. NADH + Dihydroxyacetone phosphate + Hydrogen Ion => NAD + Glycerol 3-phosphate; catalyst: Glycerol-3-phosphate dehydrogenase [NAD(+)], cytoplasmic (GPD1)
2. Isododecanoyl-CoA + Glycerol 3-phosphate => Coenzyme A + LPA(i-12:0/0:0); catalyst: Glycerol-3-phosphate acyltransferase 1, mitochondrial (GPAM)
3. LPA(i-12:0/0:0) + Anteisopentadecanoyl-CoA => Coenzyme A + PA(i-12:0/a-15:0); catalyst: 1-acyl-sn-glycerol-3-phosphate acyltransferase epsilon (AGPAT5)
4. Cytidine triphosphate + PA(i-12:0/a-15:0) => CDP-DG(i-12:0/a-15:0) + Pyrophosphate; catalyst: Phosphatidate cytidylyltransferase 2 (CDS2); EC 2.7.7.41
5. CDP-DG(i-12:0/a-15:0) + Glycerol 3-phosphate => Cytidine monophosphate + PGP(i-12:0/a-15:0); catalyst: CDP-diacylglycerol--glycerol-3-phosphate 3-phosphatidyltransferase, mitochondrial (PGS1); EC 2.7.8.5
6. Water + PGP(i-12:0/a-15:0) => PG(i-12:0/a-15:0) + Phosphate; catalyst: Phosphatidylglycerophosphatase and protein-tyrosine phosphatase 1 (PTPMT1)
7. CDP-DG(i-17:0/a-15:0) + PG(i-12:0/a-15:0) => Cytidine monophosphate + CL(i-12:0/a-15:0/i-17:0/a-15:0); catalyst: Cardiolipin synthase (CRLS1)

## Linked pathways
Glycolysis via Dihydroxyacetone phosphate

## Proteins
Phosphatidate cytidylyltransferase 2 (CDS2, O95674); Cardiolipin synthase (CRLS1, Q9UJA2); CDP-diacylglycerol--glycerol-3-phosphate 3-phosphatidyltransferase, mitochondrial (PGS1, Q32NB8); Glycerol-3-phosphate acyltransferase 1, mitochondrial (GPAM, Q9HCL2); Glycerol-3-phosphate dehydrogenase [NAD(+)], cytoplasmic (GPD1, P21695); Phosphatidylglycerophosphatase and protein-tyrosine phosphatase 1 (PTPMT1, Q8WUK0); 1-acyl-sn-glycerol-3-phosphate acyltransferase epsilon (AGPAT5, Q9NUQ2)

## Metabolites
Anteisopentadecanoyl-CoA; CDP-DG(i-12:0/a-15:0); CDP-DG(i-17:0/a-15:0); CL(i-12:0/a-15:0/i-17:0/a-15:0); Coenzyme A; Cytidine monophosphate; Cytidine triphosphate; Dihydroxyacetone phosphate; Glycerol 3-phosphate; Hydrogen Ion; Isododecanoyl-CoA; LPA(i-12:0/0:0); NAD; NADH; PA(i-12:0/a-15:0); PG(i-12:0/a-15:0); PGP(i-12:0/a-15:0); Phosphate; Pyrophosphate; Water

## References
PMID 16678169, PMID 21173190, PMID 22409430, PMID 18238778, PMID 16460752, PMID 24549054, PMID 7772607, PMID 14702039, PMID 17974005